Path2Models BMID000000140974: Alanine, aspartate and glutamate metabolism
Organism: Nitrosomonas eutropha (strain C91)
28 reactions and 41 genes.
The model assigns no subsystems; reactions are grouped by the KEGG pathway of their KEGG reaction, so a group may be only a fragment of its pathway. Arrows are two-way because the pipeline did not curate directions.

1. 5-phosphoribosylamine:diphosphate phospho-alpha-D-ribosyltransferase (glutamate-amidating) (MNXR55597_i), EC 2.4.2.14
   H2O + L-glutamine zwitterion + 5-phosphoribosyl diphosphate ⇌ diphosphate(3-) + 5-phosphonato-D-ribosylaminium(1-) + L-glutamate  (intracellular)
   Genes: Neut_1158 or MetaCyc_GHT6_1181_MONOMER
   KEGG R01072

2. hydrogen-carbonate:L-glutamine amido-ligase (ADP-forming, carbamate-phosphorylating) (MNXR33037_i), EC 6.3.5.5
   H2O + 2 ATP + L-glutamine zwitterion + bicarbonate ⇌ 2 H(+) + carbamoyl phosphate(2-) + 2 ADP + L-glutamate + phosphate  (intracellular)
   Genes: Neut_0454 or Neut_0455 or MetaCyc_GHT6_467_MONOMER or MetaCyc_GHT6_466_MONOMER
   KEGG R00575

3. carbamoyl-phosphate:L-aspartate carbamoyltransferase (MNXR856_i), EC 2.1.3.2
   H(+) + N-carbamoyl-L-aspartate(2-) + phosphate ⇌ carbamoyl phosphate(2-) + L-aspartate(1-)  (intracellular)
   Genes: Neut_0451 or MetaCyc_GHT6_463_MONOMER
   KEGG R01397

4. IMP:L-aspartate ligase (GDP-forming) (MNXR54990_i), EC 6.3.4.4
   H(+) + IMP(2-) + L-aspartate(1-) + GTP ⇌ 2 H(+) + GDP(2-) + N(6)-(1,2-dicarboxylatoethyl)-AMP(4-) + phosphate  (intracellular)
   Genes: Neut_0967 or MetaCyc_GHT6_987_MONOMER
   KEGG R01135

5. N6-(1,2-dicarboxyethyl)AMP AMP-lyase (fumarate-forming) (MNXR514_i), EC 4.3.2.2
   AMP + fumarate(2-) ⇌ N(6)-(1,2-dicarboxylatoethyl)-AMP(4-)  (intracellular)
   Genes: Neut_0410 or MetaCyc_GHT6_422_MONOMER
   KEGG R01083

6. L-aspartate:L-glutamine amido-ligase (AMP-forming) (MNXR33036_i), EC 6.3.5.4
   H2O + ATP + L-glutamine zwitterion + L-aspartate(1-) ⇌ H(+) + diphosphate(3-) + AMP + L-asparagine zwitterion + L-glutamate  (intracellular)
   Genes: Neut_0901 or Neut_1419 or Neut_1735 or MetaCyc_GHT6_928_MONOMER or MetaCyc_GHT6_919_MONOMER or MetaCyc_GHT6_1446_MONOMER or MetaCyc_GHT6_1769_MONOMER
   KEGG R00578

7. L-aspartate:ammonia ligase (AMP-forming) (MNXR844_i), EC 6.3.1.1, 6.3.5.4
   H(+) + diphosphate(3-) + AMP + L-asparagine zwitterion ⇌ NH4(+) + ATP + L-aspartate(1-)  (intracellular)
   Genes: Neut_0901 or Neut_1419 or Neut_1735 or MetaCyc_GHT6_928_MONOMER or MetaCyc_GHT6_919_MONOMER or MetaCyc_GHT6_1446_MONOMER or MetaCyc_GHT6_1769_MONOMER
   KEGG R00483

8. L-Aspartic acid:oxygen oxidoreductase (deaminating) (MNXR863_i), EC 1.4.3.15, 1.4.3.16, 1.4.3.2
   H2O + dioxygen + L-aspartate(1-) ⇌ NH4(+) + hydrogen peroxide + oxaloacetate  (intracellular)
   Genes: Neut_2004
   KEGG R00357

9. L-Alanine:NAD+ oxidoreductase (deaminating) (MNXR621_i), EC 1.4.1.1
   H2O + L-alanine zwitterion + NAD(+) ⇌ H(+) + NADH(2-) + NH4(+) + pyruvate  (intracellular)
   Genes: Neut_0212 or Neut_0200 or Neut_0866 or MetaCyc_GHT6_216_MONOMER
   KEGG R00396

10. Succinate-semialdehyde:NAD+ oxidoreductase (MNXR4909_i), EC 1.2.1.16, 1.2.1.24
   2 H(+) + NADH(2-) + succinate(2-) ⇌ 4-oxobutanoate + H2O + NAD(+)  (intracellular)
   Genes: Neut_0700
   KEGG R00713

11. (S)-1-pyrroline-5-carboxylate:NAD+ oxidoreductase (MNXR32068_i), EC 1.5.1.-, 1.5.1.12
   2 H2O + (S)-1-pyrroline-5-carboxylate + NAD(+) ⇌ H(+) + NADH(2-) + L-glutamate  (intracellular)
   Genes: Neut_1859
   KEGG R00707

12. L-Aspartate:2-oxoglutarate aminotransferase (MNXR32641_i), EC 2.6.1.1
   oxaloacetate + L-glutamate ⇌ 2-oxoglutarate + L-aspartate(1-)  (intracellular)
   Genes: Neut_1083 or Neut_0866 or MetaCyc_GHT6_884_MONOMER
   KEGG R00355

13. L-Alanine:2-oxoglutarate aminotransferase (MNXR32635_i), EC 2.6.1.2
   pyruvate + L-glutamate ⇌ 2-oxoglutarate + L-alanine zwitterion  (intracellular)
   Genes: Neut_0866 or Neut_0200 or Neut_0212 or Neut_1083 or MetaCyc_GHT6_884_MONOMER
   KEGG R00258

14. L-Glutamate:NADP+ oxidoreductase (deaminating) (MNXR33333_i), EC 1.4.1.13, 1.4.1.2, 1.4.1.3, 1.4.1.4
   H2O + NADP(+) + L-glutamate ⇌ H(+) + NH4(+) + 2-oxoglutarate + NADPH  (intracellular)
   Genes: Neut_0501 or Neut_1083 or MetaCyc_GHT6_513_MONOMER
   KEGG R00248

15. L-glutamate:NAD+ oxidoreductase (deaminating) (MNXR32818_i), EC 1.4.1.2, 1.4.1.3, 1.4.1.4
   H2O + NAD(+) + L-glutamate ⇌ H(+) + NADH(2-) + NH4(+) + 2-oxoglutarate  (intracellular)
   Genes: Neut_0501 or Neut_1083
   KEGG R00243

16. L-glutamate:NAD+ oxidoreductase (transaminating) (MNXR31608_i), EC 1.4.1.14
   H(+) + NADH(2-) + 2-oxoglutarate + L-glutamine zwitterion ⇌ NAD(+) + 2 L-glutamate  (intracellular)
   Genes: Neut_0501 or Neut_1083 or Neut_0901 or Neut_1419 or Neut_1735
   KEGG R00093

17. L-Glutamate:ammonia ligase (ADP-forming) (MNXR32767_i), EC 6.3.1.2
   H(+) + L-glutamine zwitterion + ADP + phosphate ⇌ NH4(+) + ATP + L-glutamate  (intracellular)
   Genes: Neut_1231 or MetaCyc_GHT6_1255_MONOMER
   KEGG R00253

18. (S)-1-pyrroline-5-carboxylate:NADP+ oxidoreductase (MNXR32829_i), EC 1.5.1.12
   2 H2O + (S)-1-pyrroline-5-carboxylate + NADP(+) ⇌ H(+) + NADPH + L-glutamate  (intracellular)
   Genes: Neut_1859 or MetaCyc_GHT6_1898_MONOMER
   KEGG R00708

19. L-glutamine:D-fructose-6-phosphate isomerase (deaminating) (MNXR37162_i), EC 2.6.1.16
   L-glutamine zwitterion + beta-D-fructofuranose 6-phosphate(2-) ⇌ 2-ammonio-2-deoxy-D-glucopyranose 6-phosphate(1-) + L-glutamate  (intracellular)
   Genes: Neut_0280 or MetaCyc_GHT6_289_MONOMER
   KEGG R00768

20. L-Glutamine amidohydrolase (MNXR32746_i), EC 1.4.1.13, 1.4.7.1, 3.5.1.2, 3.5.1.38, 4.3.3.6, 6.3.5.4, 6.3.5.5
   H2O + L-glutamine zwitterion ⇌ NH4(+) + L-glutamate  (intracellular)
   Genes: Neut_1231 or MetaCyc_GHT6_467_MONOMER or MetaCyc_GHT6_752_MONOMER or MetaCyc_GHT6_928_MONOMER or MetaCyc_GHT6_466_MONOMER or MetaCyc_GHT6_919_MONOMER or MetaCyc_GHT6_1446_MONOMER or MetaCyc_GHT6_1769_MONOMER
   KEGG R00256

21. L-Glutamate:NADP+ oxidoreductase (transaminating) (MNXR31609_i), EC 1.4.1.13
   H(+) + 2-oxoglutarate + L-glutamine zwitterion + NADPH ⇌ NADP(+) + 2 L-glutamate  (intracellular)
   Genes: Neut_0501 or Neut_1083 or Neut_0901 or Neut_1419 or Neut_1735
   KEGG R00114

22. Succinate-semialdehyde:NADP+ oxidoreductase (MNXR4910_i), EC 1.2.1.16, 1.2.1.79
   2 H(+) + succinate(2-) + NADPH ⇌ 4-oxobutanoate + H2O + NADP(+)  (intracellular)
   Genes: Neut_0700
   KEGG R00714

23. L-Asparagine amidohydrolase (MNXR842_i), EC 3.5.1.1, 3.5.1.38, 3.5.5.4
   NH4(+) + L-aspartate(1-) ⇌ L-asparagine zwitterion + H2O  (intracellular)
   Genes: Neut_0901 or Neut_1419 or Neut_1735
   KEGG R00485

24. Carbon-dioxide:ammonia ligase (ADP-forming,carbamate-phosphorylating) (MNXR6370_i), EC 6.3.4.16
   3 H(+) + carbamoyl phosphate(2-) + 2 ADP + phosphate ⇌ CO(2) + NH4(+) + H2O + 2 ATP  (intracellular)
   Genes: MetaCyc_GHT6_467_MONOMER
   KEGG R00149

25. L-Alanine:glyoxylate aminotransferase (MNXR574_i), EC 2.6.1.44
   pyruvate + glycine ⇌ L-alanine zwitterion + glyoxylate  (intracellular)
   Genes: Neut_0200 or Neut_0212 or Neut_0866 or MetaCyc_GHT6_203_MONOMER
   KEGG R00369

26. L-alanine:oxaloacetate aminotransferase (MNXR14595_i), EC 2.6.1.12
   pyruvate + L-aspartate(1-) ⇌ L-alanine zwitterion + oxaloacetate  (intracellular)
   Genes: Neut_0200 or Neut_0212 or Neut_0866
   KEGG R00400

27. L-Citrulline:L-aspartate ligase (AMP-forming) (MNXR783_i), EC 6.3.4.5
   H(+) + diphosphate(3-) + AMP + (N(omega)-L-arginino)succinate(1-) ⇌ L-citrulline zwitterion + ATP + L-aspartate(1-)  (intracellular)
   Genes: Neut_2065 or MetaCyc_GHT6_2103_MONOMER
   KEGG R01954

28. 2-(Nomega-L-arginino)succinate arginine-lyase (fumarate-forming) (MNXR782_i), EC 4.3.2.1
   L-argininium(1+) + fumarate(2-) ⇌ (N(omega)-L-arginino)succinate(1-)  (intracellular)
   Genes: Neut_1269 or MetaCyc_GHT6_1296_MONOMER
   KEGG R01086

Genes: Neut_1158, MetaCyc_GHT6_1181_MONOMER, Neut_0410, MetaCyc_GHT6_422_MONOMER, Neut_0967, MetaCyc_GHT6_987_MONOMER, Neut_0454, Neut_0455, MetaCyc_GHT6_467_MONOMER, MetaCyc_GHT6_466_MONOMER, Neut_0451, MetaCyc_GHT6_463_MONOMER, Neut_0901, Neut_1419, Neut_1735, MetaCyc_GHT6_928_MONOMER, MetaCyc_GHT6_919_MONOMER, MetaCyc_GHT6_1446_MONOMER, MetaCyc_GHT6_1769_MONOMER, Neut_2004, Neut_1083, Neut_0866, MetaCyc_GHT6_884_MONOMER, Neut_2065, MetaCyc_GHT6_2103_MONOMER, Neut_1269, MetaCyc_GHT6_1296_MONOMER, Neut_0200, Neut_0212, MetaCyc_GHT6_203_MONOMER, MetaCyc_GHT6_216_MONOMER, Neut_0700, Neut_0501, MetaCyc_GHT6_513_MONOMER, Neut_1231, MetaCyc_GHT6_1255_MONOMER, Neut_1859, MetaCyc_GHT6_1898_MONOMER, Neut_0280, MetaCyc_GHT6_289_MONOMER, MetaCyc_GHT6_752_MONOMER